Pathway: Citrate cycle (TCA cycle) - Chryseobacterium sp.
KEGG pathway chra00020
Organism: Chryseobacterium sp. (Prokaryotes > Bacteria > Bacteroidota > Chryseobacterium)
Derived from the reference map by orthology, which does not show that the pathway is active here.
Class: Metabolism > Carbohydrate metabolism

The citrate cycle (TCA cycle, Krebs cycle) is an important aerobic pathway for the final steps of the oxidation of carbohydrates and fatty acids. The cycle starts with acetyl-CoA, the activated form of acetate, derived from glycolysis and pyruvate oxidation for carbohydrates and from beta oxidation of fatty acids. The two-carbon acetyl group in acetyl-CoA is transferred to the four-carbon compound of oxaloacetate to form the six-carbon compound of citrate. In a series of reactions two carbons in citrate are oxidized to CO2 and the reaction pathway supplies NADH for use in the oxidative phosphorylation and other metabolic processes. The pathway also supplies important precursor metabolites including 2-oxoglutarate. At the end of the cycle the remaining four-carbon part is transformed back to oxaloacetate. According to the genome sequence data, many organisms seem to lack genes for the full cycle, but contain genes for specific segments.

Citrate cycle (TCA cycle, Krebs cycle) (module M00009, complete in this genome):
1) Acetyl-CoA + Oxaloacetate <=> Citrate. Citrate + CoA <=> Acetyl-CoA + H2O + Oxaloacetate (R00351, EC 2.3.3.1). Catalysed by citrate synthase: F7R58_01720.
2) Citrate <=> Isocitrate. Citrate <=> cis-Aconitate + H2O (R01325, EC 4.2.1.3). Catalysed by aconitate hydratase A / 2-methylisocitrate dehydratase: F7R58_00920. Then: Isocitrate <=> cis-Aconitate + H2O (R01900, EC 4.2.1.3). Catalysed by aconitate hydratase A / 2-methylisocitrate dehydratase: F7R58_00920. Alternatively: Citrate <=> Isocitrate (R01324, EC 4.2.1.3). Catalysed by aconitate hydratase A / 2-methylisocitrate dehydratase: F7R58_00920.
3) Isocitrate => 2-Oxoglutarate. Isocitrate + NADP+ <=> Oxalosuccinate + NADPH + H+ (R01899, EC 1.1.1.42). Catalysed by isocitrate dehydrogenase: F7R58_05475. Then: Oxalosuccinate <=> 2-Oxoglutarate + CO2 (R00268, EC 1.1.1.42). Catalysed by isocitrate dehydrogenase: F7R58_05475. Alternatively: Isocitrate + NADP+ <=> 2-Oxoglutarate + CO2 + NADPH + H+ (R00267, EC 1.1.1.42). Catalysed by isocitrate dehydrogenase: F7R58_05475.
4) 2-Oxoglutarate + Enzyme N6-(lipoyl)lysine => [Dihydrolipoyllysine-residue succinyltransferase] S-succinyldihydrolipoyllysine. 2-Oxoglutarate + Thiamin diphosphate <=> 3-Carboxy-1-hydroxypropyl-ThPP + CO2 (R00621, EC 1.2.4.2). Catalysed by 2-oxoglutarate dehydrogenase E1 component: F7R58_03645. Then: 3-Carboxy-1-hydroxypropyl-ThPP + Enzyme N6-(lipoyl)lysine <=> [Dihydrolipoyllysine-residue succinyltransferase] S-succinyldihydrolipoyllysine + Thiamin diphosphate (R03316, EC 1.2.4.2). Catalysed by 2-oxoglutarate dehydrogenase E1 component: F7R58_03645. Alternatively: 2-Oxoglutarate + Enzyme N6-(lipoyl)lysine <=> [Dihydrolipoyllysine-residue succinyltransferase] S-succinyldihydrolipoyllysine + CO2 (R01700, EC 1.2.4.2). Catalysed by 2-oxoglutarate dehydrogenase E1 component: F7R58_03645.
5) [Dihydrolipoyllysine-residue succinyltransferase] S-succinyldihydrolipoyllysine <=> Succinyl-CoA + Enzyme N6-(dihydrolipoyl)lysine. Succinyl-CoA + Enzyme N6-(dihydrolipoyl)lysine <=> CoA + [Dihydrolipoyllysine-residue succinyltransferase] S-succinyldihydrolipoyllysine (R02570, EC 2.3.1.61). Catalysed by 2-oxoglutarate dehydrogenase E2 component (dihydrolipoamide succinyltransferase): odhB (F7R58_03650), F7R58_06280.
6) Enzyme N6-(dihydrolipoyl)lysine <=> Enzyme N6-(lipoyl)lysine. Enzyme N6-(dihydrolipoyl)lysine + NAD+ <=> Enzyme N6-(lipoyl)lysine + NADH + H+ (R07618, EC 1.8.1.4). Catalysed by dihydrolipoyl dehydrogenase: lpdA (F7R58_04250), lpdA (F7R58_05720).
7) Succinyl-CoA <=> Succinate. ATP + Succinate + CoA <=> ADP + Orthophosphate + Succinyl-CoA (R00405, EC 6.2.1.5). Catalysed by succinyl-CoA synthetase alpha subunit: sucD (F7R58_03940); succinyl-CoA synthetase beta subunit: sucC (F7R58_10420).
8) Succinate <=> Fumarate. Quinone + Succinate <=> Hydroquinone + Fumarate (R02164, EC 1.3.5.1). Catalysed by succinate dehydrogenase flavoprotein subunit: F7R58_10780; succinate dehydrogenase iron-sulfur subunit: F7R58_10775; succinate dehydrogenase cytochrome b subunit: F7R58_10785.
9) Fumarate <=> (S)-Malate. (S)-Malate <=> Fumarate + H2O (R01082, EC 4.2.1.2). Catalysed by fumarate hydratase, class I: F7R58_00700; fumarate hydratase, class II: fumC (F7R58_00695).
10) (S)-Malate <=> Oxaloacetate. (S)-Malate + NAD+ <=> Oxaloacetate + NADH + H+ (R00342, EC 1.1.1.37). Catalysed by malate dehydrogenase: F7R58_05255.

Pyruvate oxidation, pyruvate => acetyl-CoA (module M00307, complete in this genome):
1) Pyruvate + Thiamin diphosphate => 2-(alpha-Hydroxyethyl)thiamine diphosphate. Pyruvate + Thiamin diphosphate <=> 2-(alpha-Hydroxyethyl)thiamine diphosphate + CO2 (R00014, EC 1.2.4.1). Catalysed by pyruvate dehydrogenase E1 component subunit alpha: pdhA (F7R58_06705); pyruvate dehydrogenase E1 component subunit beta: F7R58_09645.
2) 2-(alpha-Hydroxyethyl)thiamine diphosphate + Enzyme N6-(lipoyl)lysine <=> [Dihydrolipoyllysine-residue acetyltransferase] S-acetyldihydrolipoyllysine + Thiamin diphosphate (R03270, EC 1.2.4.1). Catalysed by pyruvate dehydrogenase E1 component subunit alpha: pdhA; pyruvate dehydrogenase E1 component subunit beta: F7R58_09645.
3) [Dihydrolipoyllysine-residue acetyltransferase] S-acetyldihydrolipoyllysine <=> Acetyl-CoA + Enzyme N6-(dihydrolipoyl)lysine. Acetyl-CoA + Enzyme N6-(dihydrolipoyl)lysine <=> CoA + [Dihydrolipoyllysine-residue acetyltransferase] S-acetyldihydrolipoyllysine (R02569, EC 2.3.1.12). Catalysed by pyruvate dehydrogenase E2 component (dihydrolipoyllysine-residue acetyltransferase): F7R58_06700.
Alternative to steps 1-3: Pyruvate => Acetyl-CoA. Pyruvate + CoA + NAD+ <=> Acetyl-CoA + CO2 + NADH + H+ (R00209, EC 1.2.1.104). Catalysed by pyruvate dehydrogenase E1 component subunit alpha: pdhA; pyruvate dehydrogenase E1 component subunit beta: F7R58_09645; dihydrolipoyl dehydrogenase: lpdA; pyruvate dehydrogenase E2 component (dihydrolipoyllysine-residue acetyltransferase): F7R58_06700.
4) Enzyme N6-(dihydrolipoyl)lysine <=> Enzyme N6-(lipoyl)lysine. Reaction R07618 (lpdA), as in step 6 of module M00009.

Further reactions:
Oxaloacetate => Phosphoenolpyruvate. ATP + Oxaloacetate <=> ADP + Phosphoenolpyruvate + CO2 (R00341, EC 4.1.1.49). Catalysed by phosphoenolpyruvate carboxykinase (ATP): pckA (F7R58_01155).

Compounds on the reference map, across all species:
Pyruvate; Acetyl-CoA; 2-Oxoglutarate; Oxaloacetate; Succinate; Thiamin diphosphate; Phosphoenolpyruvate; Succinyl-CoA; Fumarate; (S)-Malate; Citrate; Isocitrate; cis-Aconitate; 2-(alpha-Hydroxyethyl)thiamine diphosphate; Oxalosuccinate; 3-Carboxy-1-hydroxypropyl-ThPP; Enzyme N6-(lipoyl)lysine; Enzyme N6-(dihydrolipoyl)lysine; [Dihydrolipoyllysine-residue succinyltransferase] S-succinyldihydrolipoyllysine; [Dihydrolipoyllysine-residue acetyltransferase] S-acetyldihydrolipoyllysine

Modules complete in this genome:
Citrate cycle, first carbon oxidation, oxaloacetate => 2-oxoglutarate (M00010)
Citrate cycle, second carbon oxidation, 2-oxoglutarate => oxaloacetate (M00011)
Gluconeogenesis, oxaloacetate => fructose-6P (M00003)
Citrate cycle (TCA cycle, Krebs cycle) (M00009)
Pyruvate oxidation, pyruvate => acetyl-CoA (M00307)

Related pathways:
Glycolysis / Gluconeogenesis; Ascorbate and aldarate metabolism; Fatty acid biosynthesis; Fatty acid degradation; Oxidative phosphorylation; Arginine biosynthesis; Alanine, aspartate and glutamate metabolism; Valine, leucine and isoleucine degradation; Tyrosine metabolism; D-Amino acid metabolism; Glyoxylate and dicarboxylate metabolism
